Pathway: Degradation of aromatic compounds - Klebsiella pneumoniae 34618
KEGG pathway kpnu01220
Organism: Klebsiella pneumoniae 34618 (Prokaryotes > Bacteria > Enterobacteria > Klebsiella)
Projected from a reference pathway through KEGG orthologs, so not all of it need apply to this organism.
Class: Pathway map

Microorganisms are known to be capable of degrading diverse chemical substances including man-made chemicals in the environment that are mostly aromatic compounds. This diagram illustrates combination patterns of reaction modules for biodegradation of aromatic compounds, consisting of three main types of ring dihydroxylation modules, followed by meta- or ortho-cleavage modules, together with an optional preprocessing module for converting methyl group to carboxyl group on the aromatic ring.

Benzoate degradation, benzoate => catechol / methylbenzoate => methylcatechol (module M00551, complete in this genome):
1) Benzoate => (1R,6S)-1,6-Dihydroxycyclohexa-2,4-diene-1-carboxylate. Benzoate + NADH + H+ + Oxygen <=> (1R,6S)-1,6-Dihydroxycyclohexa-2,4-diene-1-carboxylate + NAD+ (R05621, EC 1.14.12.10). Catalysed by benzoate/toluate 1,2-dioxygenase subunit alpha: LI86_12035; benzoate/toluate 1,2-dioxygenase subunit beta: LI86_12040; benzoate/toluate 1,2-dioxygenase reductase component: LI86_12045.
2) (1R,6S)-1,6-Dihydroxycyclohexa-2,4-diene-1-carboxylate => Catechol. (1R,6S)-1,6-Dihydroxycyclohexa-2,4-diene-1-carboxylate + NAD+ <=> Catechol + NADH + CO2 + H+ (R00813, EC 1.3.1.25). Catalysed by dihydroxycyclohexadiene carboxylate dehydrogenase: benD (LI86_12050).
3) New starting compound: Toluate => cis-1,2-Dihydroxy-4-methylcyclohexa-3,5-diene-1-carboxylate. Toluate + Oxygen + NADH + H+ <=> cis-1,2-Dihydroxy-4-methylcyclohexa-3,5-diene-1-carboxylate + NAD+ (R05290, EC 1.14.12.-). Catalysed by benzoate/toluate 1,2-dioxygenase subunit alpha: LI86_12035; benzoate/toluate 1,2-dioxygenase subunit beta: LI86_12040; benzoate/toluate 1,2-dioxygenase reductase component: LI86_12045.
4) cis-1,2-Dihydroxy-4-methylcyclohexa-3,5-diene-1-carboxylate => 4-Methylcatechol. cis-1,2-Dihydroxy-4-methylcyclohexa-3,5-diene-1-carboxylate + NAD+ <=> 4-Methylcatechol + CO2 + NADH + H+ (R05292, EC 1.3.1.67). Catalysed by dihydroxycyclohexadiene carboxylate dehydrogenase: benD.
5) New starting compound: o-Toluate => 1,2-Dihydroxy-6-methylcyclohexa-3,5-dienecarboxylate. o-Toluate + Oxygen + NADH + H+ <=> 1,2-Dihydroxy-6-methylcyclohexa-3,5-dienecarboxylate + NAD+ (R05428, EC 1.14.12.-). Catalysed by benzoate/toluate 1,2-dioxygenase subunit alpha: LI86_12035; benzoate/toluate 1,2-dioxygenase subunit beta: LI86_12040; benzoate/toluate 1,2-dioxygenase reductase component: LI86_12045.
6) 1,2-Dihydroxy-6-methylcyclohexa-3,5-dienecarboxylate => 2,3-Dihydroxytoluene. 1,2-Dihydroxy-6-methylcyclohexa-3,5-dienecarboxylate + NAD+ <=> 2,3-Dihydroxytoluene + NADH + CO2 + H+ (R05314, EC 1.3.1.68). Catalysed by dihydroxycyclohexadiene carboxylate dehydrogenase: benD.
7) New starting compound: m-Methylbenzoate => 1,6-Dihydroxy-5-methylcyclohexa-2,4-dienecarboxylate. m-Methylbenzoate + NADH + Oxygen + H+ <=> 1,6-Dihydroxy-5-methylcyclohexa-2,4-dienecarboxylate + NAD+ (R05665, EC 1.14.12.-). Catalysed by benzoate/toluate 1,2-dioxygenase subunit alpha: LI86_12035; benzoate/toluate 1,2-dioxygenase subunit beta: LI86_12040; benzoate/toluate 1,2-dioxygenase reductase component: LI86_12045.
8) 1,6-Dihydroxy-5-methylcyclohexa-2,4-dienecarboxylate => 2,3-Dihydroxytoluene. 1,6-Dihydroxy-5-methylcyclohexa-2,4-dienecarboxylate + NAD+ <=> 2,3-Dihydroxytoluene + CO2 + NADH + H+ (R05309, EC 1.3.1.-). Catalysed by dihydroxycyclohexadiene carboxylate dehydrogenase: benD.

Trans-cinnamate degradation, trans-cinnamate => acetyl-CoA (module M00545, complete in this genome):
1) trans-Cinnamate => cis-3-(3-Carboxyethenyl)-3,5-cyclohexadiene-1,2-diol. trans-Cinnamate + Oxygen + NADH + H+ <=> cis-3-(3-Carboxyethenyl)-3,5-cyclohexadiene-1,2-diol + NAD+ (R06783, EC 1.14.12.19). Catalysed by 3-phenylpropionate/trans-cinnamate dioxygenase ferredoxin reductase component: LI86_04260.
2) cis-3-(3-Carboxyethenyl)-3,5-cyclohexadiene-1,2-diol => trans-2,3-Dihydroxycinnamate. Reaction R06785. No gene is listed for this step.
3) From the substrate of step 1: trans-Cinnamate => trans-3-Hydroxycinnamate. Reaction R06781. No gene is listed for this step.
4) trans-3-Hydroxycinnamate => trans-2,3-Dihydroxycinnamate. trans-3-Hydroxycinnamate + Oxygen + NADH + H+ <=> trans-2,3-Dihydroxycinnamate + H2O + NAD+ (R06787, EC 1.14.13.127). Catalysed by 3-(3-hydroxy-phenyl)propionate hydroxylase: mhpA (LI86_10770).
5) trans-2,3-Dihydroxycinnamate => 2-Hydroxy-6-ketononatrienedioate. trans-2,3-Dihydroxycinnamate + Oxygen <=> 2-Hydroxy-6-ketononatrienedioate (R06788, EC 1.13.11.16). Catalysed by 2,3-dihydroxyphenylpropionate 1,2-dioxygenase: mhpB (LI86_10775).
6) 2-Hydroxy-6-ketononatrienedioate => 2-Hydroxy-2,4-pentadienoate. 2-Hydroxy-6-ketononatrienedioate + H2O <=> 2-Hydroxy-2,4-pentadienoate + Fumarate (R06789, EC 3.7.1.14). Catalysed by 2-hydroxy-6-oxonona-2,4-dienedioate hydrolase: LI86_10780.
7) 2-Hydroxy-2,4-pentadienoate => 4-Hydroxy-2-oxopentanoate. 2-Hydroxy-2,4-pentadienoate + H2O <=> 4-Hydroxy-2-oxopentanoate (R02601, EC 4.2.1.80). Catalysed by 2-keto-4-pentenoate hydratase: LI86_10785.
8) 4-Hydroxy-2-oxopentanoate => Acetaldehyde. Acetaldehyde + Pyruvate <=> 4-Hydroxy-2-oxopentanoate (R00750, EC 4.1.3.39). Catalysed by 4-hydroxy 2-oxovalerate aldolase: LI86_10795.
9) Acetaldehyde => Acetyl-CoA. Acetaldehyde + CoA + NAD+ <=> Acetyl-CoA + NADH + H+ (R00228, EC 1.2.1.10). Catalysed by acetaldehyde dehydrogenase / alcohol dehydrogenase: LI86_10335; acetaldehyde dehydrogenase: LI86_10790.

Homoprotocatechuate degradation, homoprotocatechuate => 2-oxohept-3-enedioate (module M00533, complete in this genome):
1) 3,4-Dihydroxyphenylacetate => 2-Hydroxy-5-carboxymethylmuconate semialdehyde. 3,4-Dihydroxyphenylacetate + Oxygen <=> 2-Hydroxy-5-carboxymethylmuconate semialdehyde (R03303, EC 1.13.11.15). Catalysed by 3,4-dihydroxyphenylacetate 2,3-dioxygenase: LI86_23180.
2) 2-Hydroxy-5-carboxymethylmuconate semialdehyde => 5-Carboxymethyl-2-hydroxymuconate. 2-Hydroxy-5-carboxymethylmuconate semialdehyde + NAD+ + H2O <=> 5-Carboxymethyl-2-hydroxymuconate + NADH + H+ (R04418, EC 1.2.1.60). Catalysed by 5-carboxymethyl-2-hydroxymuconic-semialdehyde dehydrogenase: LI86_23175.
3) 5-Carboxymethyl-2-hydroxymuconate <=> 5-Carboxy-2-oxohept-3-enedioate (R04379, EC 5.3.3.10). Catalysed by 5-carboxymethyl-2-hydroxymuconate isomerase: LI86_23185.
4) 5-Carboxy-2-oxohept-3-enedioate => 2-Hydroxyhepta-2,4-dienedioate. 5-Carboxy-2-oxohept-3-enedioate <=> 2-Hydroxyhepta-2,4-dienedioate + CO2 (R04380, EC 4.1.1.68). Catalysed by 5-oxopent-3-ene-1,2,5-tricarboxylate decarboxylase / 2-hydroxyhepta-2,4-diene-1,7-dioate isomerase: LI86_23165, LI86_23170.
5) 2-Hydroxyhepta-2,4-dienedioate => 2-Oxohept-3-enedioate. 2-Oxohept-3-enedioate <=> 2-Hydroxyhepta-2,4-dienedioate (R04134, EC 5.3.3.-). Catalysed by 5-oxopent-3-ene-1,2,5-tricarboxylate decarboxylase / 2-hydroxyhepta-2,4-diene-1,7-dioate isomerase: LI86_23165, LI86_23170.

Catechol ortho-cleavage, catechol => 3-oxoadipate (module M00568, complete in this genome):
1) Catechol => cis,cis-Muconate. Catechol + Oxygen <=> cis,cis-Muconate (R00817, EC 1.13.11.1). Catalysed by catechol 1,2-dioxygenase: LI86_12030.
2) cis,cis-Muconate <=> (S)-5-Oxo-2,5-dihydrofuran-2-acetate (R06989, EC 5.5.1.1). Catalysed by muconate cycloisomerase: LI86_12020.
3) (S)-5-Oxo-2,5-dihydrofuran-2-acetate <=> 2-Oxo-2,3-dihydrofuran-5-acetate (R06990, EC 5.3.3.4). Catalysed by muconolactone D-isomerase: LI86_12025.
4) 2-Oxo-2,3-dihydrofuran-5-acetate => 3-Oxoadipate. 2-Oxo-2,3-dihydrofuran-5-acetate + H2O <=> 3-Oxoadipate (R02991, EC 3.1.1.24). Catalysed by 3-oxoadipate enol-lactonase: LI86_13885.

Xylene degradation, xylene => methylbenzoate (module M00537, partly present):
1) p-Xylene => 4-Methylbenzyl alcohol. Reaction R05288. No gene is listed for this step.
2) 4-Methylbenzyl alcohol => p-Tolualdehyde. 4-Methylbenzyl alcohol + NAD+ <=> p-Tolualdehyde + NADH + H+ (R05282, EC 1.1.1.90). Catalysed by aryl-alcohol dehydrogenase: LI86_11650.
3) p-Tolualdehyde => Toluate. p-Tolualdehyde + NADP+ + H2O <=> Toluate + NADPH + H+ (R05289, EC 1.2.1.28). Catalysed by benzaldehyde dehydrogenase (NAD): LI86_11795.
4) New starting compound: o-Xylene => 2-Methylbenzyl alcohol. Reaction R05442. No gene is listed for this step.
5) 2-Methylbenzyl alcohol => 2-Methylbenzaldehyde. 2-Methylbenzyl alcohol + NAD+ <=> 2-Methylbenzaldehyde + NADH + H+ (R05348, EC 1.1.1.90). Catalysed by aryl-alcohol dehydrogenase: LI86_11650.
6) 2-Methylbenzaldehyde => o-Toluate. 2-Methylbenzaldehyde + NADP+ + H2O <=> o-Toluate + NADPH + H+ (R05663, EC 1.2.1.28). Catalysed by benzaldehyde dehydrogenase (NAD): LI86_11795.
7) New starting compound: m-Xylene => 3-Methylbenzyl alcohol. Reaction R05443. No gene is listed for this step.
8) 3-Methylbenzyl alcohol => 3-Methylbenzaldehyde. 3-Methylbenzyl alcohol + NAD+ <=> 3-Methylbenzaldehyde + NADH + H+ (R05347, EC 1.1.1.90). Catalysed by aryl-alcohol dehydrogenase: LI86_11650.
9) 3-Methylbenzaldehyde => m-Methylbenzoate. 3-Methylbenzaldehyde + NADP+ + H2O <=> m-Methylbenzoate + NADPH + H+ (R05664, EC 1.2.1.28). Catalysed by benzaldehyde dehydrogenase (NAD): LI86_11795.

Toluene degradation, toluene => benzoate (module M00538, partly present):
1) Toluene => Benzyl alcohol. Reaction R02550. No gene is listed for this step.
2) Benzyl alcohol => Benzaldehyde. Benzyl alcohol + NAD+ <=> Benzaldehyde + NADH + H+ (R01763, EC 1.1.1.90). Catalysed by aryl-alcohol dehydrogenase: LI86_11650.
3) Benzaldehyde => Benzoate. Benzaldehyde + NAD+ + H2O <=> Benzoate + NADH + H+ (R01419, EC 1.2.1.28). Catalysed by benzaldehyde dehydrogenase (NAD): LI86_11795.

Further reactions:
- 2-Hydroxymuconate <=> gamma-Oxalocrotonate (R03966, EC 5.3.2.6). Catalysed by 4-oxalocrotonate tautomerase: LI86_11930.
- 2-Hydroxy-5-methyl-cis,cis-muconate <=> 2-Oxo-5-methyl-cis-muconate (R05389, EC 5.3.2.6). Catalysed by 4-oxalocrotonate tautomerase: LI86_11930.
- Succinate + 2-Hydroxy-2,4-pentadienoate => 2-Hydroxy-6-oxonona-2,4-diene-1,9-dioate. 2-Hydroxy-2,4-pentadienoate + Succinate <=> 2-Hydroxy-6-oxonona-2,4-diene-1,9-dioate + H2O (R02603, EC 3.7.1.14). Catalysed by 2-hydroxy-6-oxonona-2,4-dienedioate hydrolase: LI86_10780.
- 4-Methylcatechol => 3-Methyl-cis,cis-hexadienedioate. 4-Methylcatechol + Oxygen <=> 3-Methyl-cis,cis-hexadienedioate (R05299, EC 1.13.11.1). Catalysed by catechol 1,2-dioxygenase: LI86_12030.
- 3-Methyl-cis,cis-hexadienedioate <=> 3-Methylmuconolactone (R09229, EC 5.5.1.1). Catalysed by muconate cycloisomerase: LI86_12020.
- Toluate => cis-1,2-Dihydroxy-4-methylcyclohexa-3,5-diene-1-carboxylate. Toluate + Oxygen + NADPH + H+ <=> cis-1,2-Dihydroxy-4-methylcyclohexa-3,5-diene-1-carboxylate + NADP+ (R05291, EC 1.14.12.-). Catalysed by benzoate/toluate 1,2-dioxygenase subunit alpha: LI86_12035; benzoate/toluate 1,2-dioxygenase subunit beta: LI86_12040; benzoate/toluate 1,2-dioxygenase reductase component: LI86_12045.
- cis-1,2-Dihydroxy-4-methylcyclohexa-3,5-diene-1-carboxylate => 4-Methylcatechol. cis-1,2-Dihydroxy-4-methylcyclohexa-3,5-diene-1-carboxylate + NADP+ <=> 4-Methylcatechol + CO2 + NADPH + H+ (R05293, EC 1.3.1.67). Catalysed by dihydroxycyclohexadiene carboxylate dehydrogenase: benD.
- 3,4-Dihydroxybenzoate => 3-Carboxy-cis,cis-muconate. 3,4-Dihydroxybenzoate + Oxygen <=> 3-Carboxy-cis,cis-muconate (R01631, EC 1.13.11.3). Catalysed by protocatechuate 3,4-dioxygenase, alpha subunit: LI86_11630; protocatechuate 3,4-dioxygenase, beta subunit: LI86_11635.
- 3-Carboxy-cis,cis-muconate => 2-Carboxy-2,5-dihydro-5-oxofuran-2-acetate. 2-Carboxy-2,5-dihydro-5-oxofuran-2-acetate <=> 3-Carboxy-cis,cis-muconate (R03307, EC 5.5.1.2). Catalysed by 3-carboxy-cis,cis-muconate cycloisomerase: LI86_13890.
- 2-Carboxy-2,5-dihydro-5-oxofuran-2-acetate => 2-Oxo-2,3-dihydrofuran-5-acetate. 2-Carboxy-2,5-dihydro-5-oxofuran-2-acetate <=> 2-Oxo-2,3-dihydrofuran-5-acetate + CO2 (R03470, EC 4.1.1.44). Catalysed by 4-carboxymuconolactone decarboxylase: LI86_04535, LI86_13280, LI86_13880, LI86_26100.
- 4-Hydroxybenzoate => 3,4-Dihydroxybenzoate. 4-Hydroxybenzoate + Oxygen + NADPH + H+ <=> 3,4-Dihydroxybenzoate + NADP+ + H2O (R01298, EC 1.14.13.2). Catalysed by p-hydroxybenzoate 3-monooxygenase: LI86_22990.
- Benzoate => (1R,6S)-1,6-Dihydroxycyclohexa-2,4-diene-1-carboxylate. Benzoate + NADPH + H+ + Oxygen <=> (1R,6S)-1,6-Dihydroxycyclohexa-2,4-diene-1-carboxylate + NADP+ (R05622, EC 1.14.12.10). Catalysed by benzoate/toluate 1,2-dioxygenase subunit alpha: LI86_12035; benzoate/toluate 1,2-dioxygenase subunit beta: LI86_12040; benzoate/toluate 1,2-dioxygenase reductase component: LI86_12045.
- 3-Hydroxybenzaldehyde => 3-Hydroxybenzoate. 3-Hydroxybenzaldehyde + NAD+ + H2O <=> 3-Hydroxybenzoate + NADH + H+ (R07667, EC 1.2.1.28). Catalysed by benzaldehyde dehydrogenase (NAD): LI86_11795.
- Phenol => 4-Hydroxybenzoate. 4-Hydroxybenzoate <=> Phenol + CO2 (R01238, EC 4.1.1.61). Catalysed by vanillate/4-hydroxybenzoate decarboxylase subunit C: LI86_05610; flavin prenyltransferase: LI86_05605, LI86_07560; vanillate/4-hydroxybenzoate decarboxylase subunit D: LI86_05615.
- 4-Hydroxyphenylacetate => 3,4-Dihydroxyphenylacetate. 4-Hydroxyphenylacetate + Oxygen + NADH + H+ <=> 3,4-Dihydroxyphenylacetate + NAD+ + H2O (R02698, EC 1.14.14.9). Catalysed by 4-hydroxyphenylacetate 3-monooxygenase: LI86_23210; flavin reductase (NADH): hpaC (LI86_23215).
- 3-(3-Hydroxyphenyl)propanoic acid => 3-(2,3-Dihydroxyphenyl)propanoate. 3-(3-Hydroxyphenyl)propanoic acid + Oxygen + NADH + H+ <=> 3-(2,3-Dihydroxyphenyl)propanoate + H2O + NAD+ (R06786, EC 1.14.13.127). Catalysed by 3-(3-hydroxy-phenyl)propionate hydroxylase: mhpA.
- 3-(2,3-Dihydroxyphenyl)propanoate => 2-Hydroxy-6-oxonona-2,4-diene-1,9-dioate. 3-(2,3-Dihydroxyphenyl)propanoate + Oxygen <=> 2-Hydroxy-6-oxonona-2,4-diene-1,9-dioate (R04376, EC 1.13.11.16). Catalysed by 2,3-dihydroxyphenylpropionate 1,2-dioxygenase: mhpB.
- Phenylpropanoate => cis-3-(Carboxy-ethyl)-3,5-cyclo-hexadiene-1,2-diol. Phenylpropanoate + Oxygen + NADH + H+ <=> cis-3-(Carboxy-ethyl)-3,5-cyclo-hexadiene-1,2-diol + NAD+ (R06782, EC 1.14.12.19). Catalysed by 3-phenylpropionate/trans-cinnamate dioxygenase ferredoxin reductase component: LI86_04260.
- 1-Hydroxymethylnaphthalene => 1-Naphthaldehyde. 1-Hydroxymethylnaphthalene + NAD+ <=> 1-Naphthaldehyde + NADH + H+ (R06917, EC 1.1.1.1). Catalysed by S-(hydroxymethyl)glutathione dehydrogenase / alcohol dehydrogenase: LI86_11615; acetaldehyde dehydrogenase / alcohol dehydrogenase: LI86_10335; alcohol dehydrogenase, propanol-preferring: adhP (LI86_12130).
- (2-Naphthyl)methanol => 2-Naphthaldehyde. (2-Naphthyl)methanol + NAD+ <=> 2-Naphthaldehyde + NADH + H+ (R06927, EC 1.1.1.1). Catalysed by S-(hydroxymethyl)glutathione dehydrogenase / alcohol dehydrogenase: LI86_11615; acetaldehyde dehydrogenase / alcohol dehydrogenase: LI86_10335; alcohol dehydrogenase, propanol-preferring: adhP.
- 2-Fluorobenzoate => 6-Fluorocyclohexadiene-cis,cis-1,2-diol-1-carboxylate. 2-Fluorobenzoate + NADH + H+ + Oxygen <=> 6-Fluorocyclohexadiene-cis,cis-1,2-diol-1-carboxylate + NAD+ (R08101, EC 1.14.12.10). Catalysed by benzoate/toluate 1,2-dioxygenase subunit alpha: LI86_12035; benzoate/toluate 1,2-dioxygenase subunit beta: LI86_12040; benzoate/toluate 1,2-dioxygenase reductase component: LI86_12045.
- 3-Fluorobenzoate => 5-Fluorocyclohexadiene-cis,cis-1,2-diol-1-carboxylate. 3-Fluorobenzoate + NADH + H+ + Oxygen <=> 5-Fluorocyclohexadiene-cis,cis-1,2-diol-1-carboxylate + NAD+ (R08109, EC 1.14.12.10). Catalysed by benzoate/toluate 1,2-dioxygenase subunit alpha: LI86_12035; benzoate/toluate 1,2-dioxygenase subunit beta: LI86_12040; benzoate/toluate 1,2-dioxygenase reductase component: LI86_12045.
- 5-Fluorocyclohexadiene-cis,cis-1,2-diol-1-carboxylate => 4-Fluorocatechol. 5-Fluorocyclohexadiene-cis,cis-1,2-diol-1-carboxylate + NAD+ <=> 4-Fluorocatechol + NADH + CO2 + H+ (R08112, EC 1.3.1.25). Catalysed by dihydroxycyclohexadiene carboxylate dehydrogenase: benD.
- 4-Fluorobenzoate => 4-Fluorocyclohexadiene-cis,cis-1,2-diol-1-carboxylate. 4-Fluorobenzoate + NADH + H+ + Oxygen <=> 4-Fluorocyclohexadiene-cis,cis-1,2-diol-1-carboxylate + NAD+ (R08110, EC 1.14.12.10). Catalysed by benzoate/toluate 1,2-dioxygenase subunit alpha: LI86_12035; benzoate/toluate 1,2-dioxygenase subunit beta: LI86_12040; benzoate/toluate 1,2-dioxygenase reductase component: LI86_12045.
- 4-Fluorocyclohexadiene-cis,cis-1,2-diol-1-carboxylate => 4-Fluorocatechol. 4-Fluorocyclohexadiene-cis,cis-1,2-diol-1-carboxylate + NAD+ <=> 4-Fluorocatechol + NADH + CO2 + H+ (R08113, EC 1.3.1.25). Catalysed by dihydroxycyclohexadiene carboxylate dehydrogenase: benD.

Modules complete in this genome:
- Homoprotocatechuate degradation, homoprotocatechuate => 2-oxohept-3-enedioate (M00533)
- Trans-cinnamate degradation, trans-cinnamate => acetyl-CoA (M00545)
- Benzoate degradation, benzoate => catechol / methylbenzoate => methylcatechol (M00551)
- Catechol ortho-cleavage, catechol => 3-oxoadipate (M00568)
